One subsystem of Lactobacillus acetotolerans strain UBA5317 (Tjmoutinho/Lactobacillus), a genome-scale metabolic model of Lactobacillus acetotolerans: 3 reactions and 1 gene.
The model file names no subsystems; reactions are grouped by the subsystem or pathway that their identifiers have in BiGG, VMH, KEGG or MetaCyc, so a group may be only a fragment of its pathway.

- NAD + 4-Hydroxy-5-phenyltetrahydro-1,3-oxazin-2-one <-> NADH + H+ + 5-Phenyl-1,3-oxazinane-2,4-dione in the cytosol. 4-hydroxy-5-phenyltetrahydro-1,3-oxazin-2-one:NAD+ oxidoreductase (EC 1.1.1.1), encoded by 1600_._22_._peg_._859.
- NADH + H+ + Aldophosphamide <-> NAD + Alcophosphamide in the cytosol. alcophosphamide:NAD+ oxidoreductase (EC 1.1.1.1), encoded by 1600_._22_._peg_._859.
- NAD + 2-Phenyl-1,3-propanediol monocarbamate <-> NADH + H+ + 3-Carbamoyl-2-phenylpropionaldehyde in the cytosol. 2-phenyl-1,3-propanediol monocarbamate:NAD+ oxidoreductase (EC 1.1.1.1), encoded by 1600_._22_._peg_._859.

Subsystem: Drug metabolism - cytochrome P450